Path2Models BMID000000140538: Novobiocin biosynthesis
Organism: Pediococcus pentosaceus (strain ATCC 25745 / 183-1w)
1 reaction.
The model assigns no subsystems; reactions are grouped by the KEGG pathway of their KEGG reaction, so a group may be only a fragment of its pathway. Arrows are two-way because the pipeline did not curate directions.

- 2-oxoglutarate + L-tyrosine zwitterion <-> 3-(4-hydroxyphenyl)pyruvate + L-glutamate in the intracellular. L-tyrosine:2-oxoglutarate aminotransferase (EC 2.6.1.1, 2.6.1.5, 2.6.1.57, 2.6.1.9), no gene assigned.